AGORA2 Lactobacillus helveticus DPC 4571: Nucleotide interconversion
Organism: Lactobacillus helveticus DPC 4571
58 reactions and 31 genes.
Reactions are grouped by the subsystem they have in other AGORA2 strains.

reaction | equation | compartment | EC | gene rule | PMID
23PDE2: 2,3-Cyclic UMP 3-nucleotidohydrolase | 2,3-cyclic UMP(1-) + H2O => 3-UMP(2-) + H+ | cytoplasm | 3.1.4.16 | 405566.17.peg.1109 | -
23PDE4: 2,3-Cyclic CMP 3-nucleotidohydrolase | 2,3-Cyclic CMP + H2O => 3-cmp + H+ | cytoplasm | 3.1.4.16 | 405566.17.peg.1109 | -
23PDE7: 2,3-Cyclic AMP 3-nucleotidohydrolase | 2,3-Cyclic AMP + H2O => 3-AMP(2-) + H+ | cytoplasm | 3.1.4.16 | 405566.17.peg.1109 | -
23PDE9: 2,3-Cyclic GMP 3-nucleotidohydrolase | 2,3-Cyclic GMP + H2O => 3-GMP + H+ | cytoplasm | 3.1.4.16 | 405566.17.peg.1109 | -
ADK1: Adenylate Kinase | AMP + ATP <=> 2 ADP | cytoplasm | 2.7.4.3 | 405566.6.345_17.peg | -
ADK10: adenylate kinase (dTTP) | AMP + dTTP <=> ADP + dTDP | cytoplasm | - | 405566.6.345_17.peg | -
ADK2: adenylate kinase (Inorganic triphosphate) | AMP + triphosphate(5-) <=> ADP + Diphosphate | cytoplasm | 2.7.4.3 | 405566.17.peg.352 | -
ADK3: Adentylate Kinase (GTP) | AMP + GTP <=> ADP + GDP | cytoplasm | 2.7.4.10, 2.7.4.4 | 405566.6.345_17.peg | -
ADNCYC: Adenylate Cyclase | ATP => 3,5-cyclic AMP(1-) + Diphosphate | cytoplasm | 4.6.1.1 | 405566.17.peg.735 | -
ADPRDP: ADPribose Diphosphatase | ADPribose + H2O => AMP + 2 H+ + alpha-D-Ribose 5-phosphate | cytoplasm | 3.6.1.13 | 405566.17.peg.923 | -
BPNT: 3, 5-Bisphosphate Nucleotidase | H2O + adenosine 3,5-bismonophosphate(4-) => AMP + phosphate | cytoplasm | 3.1.3.7, 3.1.3.97 | - | -
CTPS1: CTP Synthase (NH3) | ATP + Ammonium + UTP => ADP + CTP + 2 H+ + phosphate | cytoplasm | 6.3.4.2 | 405566.17.peg.263 | -
ADK5: adenylate kinase (CTP) | AMP + CTP <=> ADP + CDP | cytoplasm | - | 405566.6.345_17.peg | -
CYTK1: Cytidylate Kinase (CMP) | ATP + CMP <=> ADP + CDP | cytoplasm | 2.7.4.14, 2.7.4.25 | 405566.17.peg.1122 | -
RNDR3: Ribonucleoside-Diphosphate Reductase (CDP) | CDP + Reduced thioredoxin => dCDP + H2O + Oxidized thioredoxin | cytoplasm | 1.17.4.1 | 405566.17.peg.2035 and 405566.17.peg.2036 and 405566.17.peg.2037 | -
ADK8: adenylate kinase (dCTP) | AMP + dCTP <=> ADP + dCDP | cytoplasm | - | 405566.6.345_17.peg | -
CYTK2: Cytidylate Kinase (dCMP) | ATP + dCMP <=> ADP + dCDP | cytoplasm | 2.7.4.13, 2.7.4.14, 2.7.4.25 | 405566.17.peg.1122 | -
RNTR3: ribonucleoside-triphosphate reductase (CTP) | CTP + Reduced thioredoxin => dCTP + H2O + Oxidized thioredoxin | cytoplasm | 1.17.4.2 | 405566.17.peg.180 | -
CYTDK1: ATPcytidine 5-Phosphotransferase | ATP + Cytidine => ADP + CMP + H+ | cytoplasm | 2.7.1.213, 2.7.1.48 | 405566.17.peg.627 | -
CYTDK2: cytidine kinase (GTP) | Cytidine + GTP => CMP + GDP + H+ | cytoplasm | 2.7.1.213, 2.7.1.48 | 405566.17.peg.627 | -
CYTDK3: ITPcytidine 5-phosphotransferase | Cytidine + ITP(3-) => CMP + H+ + IDP(3-) | cytoplasm | 2.7.4.14 | 405566.17.peg.1122 | -
CYTDK4: UTPcytidine 5-phosphotransferase | Cytidine + UTP => CMP + H+ + UDP | cytoplasm | 2.7.1.48 | 405566.17.peg.627 | -
DURIK1: Deoxyuridine Kinase (ATP:Deoxyuridine) | ATP + Deoxyuridine => ADP + dUMP + H+ | cytoplasm | 2.7.1.145, 2.7.1.21 | 405566.17.peg.848 | -
TMDS: Thymidylate Synthase | dUMP + 5,10-Methylenetetrahydrofolate => 7,8-Dihydrofolate + dTMP | cytoplasm | 2.1.1.45 | 405566.6.996_20.peg | -
DTMPK: DTMP Kinase | ATP + dTMP => ADP + dTDP | cytoplasm | 2.7.4.12, 2.7.4.13, 2.7.4.9 | 405566.17.peg.427 | -
URIDK3: ATP:dUMP Phosphotransferase | ATP + dUMP <=> ADP + dUDP | cytoplasm | 3.2.1.18 | 405566.17.peg.1451 | -
ADK11: adenylate kinase (dUTP) | AMP + dUTP <=> ADP + dUDP | cytoplasm | - | 405566.6.345_17.peg | -
DURIPP: Deoxyuridine Phosphorylase | Deoxyuridine + phosphate <=> 2-Deoxy-D-ribose 1-phosphate + uracil | cytoplasm | 2.4.2.1, 2.4.2.2, 2.4.2.3, 2.4.2.4 | 405566.17.peg.2074 or 405566.17.peg.2075 | -
INSH: Inosine hydrolase | H2O + Inosine => Hypoxanthine + D-ribose | cytoplasm | 3.2.2.8 | 405566.17.peg.647 or 405566.17.peg.974 | -
NTD7: 5-Nucleotidase (AMP) | AMP + H2O => Adenosine + phosphate | cytoplasm | 3.1.3.5 | 405566.17.peg.1607 | -
RNDR1: Ribonucleoside-Diphosphate Reductase (ADP) | ADP + Reduced thioredoxin => dADP + H2O + Oxidized thioredoxin | cytoplasm | 1.17.4.1 | 405566.17.peg.2035 and 405566.17.peg.2036 and 405566.17.peg.2037 | -
ADK7: adenylate kinase (dATP) | AMP + dATP <=> ADP + dADP | cytoplasm | - | 405566.6.345_17.peg | -
GK2: guanylate kinase (GMPdATP) | dATP + GMP <=> dADP + GDP | cytoplasm | 2.7.4.8 | 405566.17.peg.1504 or 405566.17.peg.1942 | -
r0345: ATP:AMP Phosphotransferase Ec:2.7.4.11 | ATP + dAMP(2-) <=> ADP + dADP | cytoplasm | 2.7.4.11 | 405566.17.peg.352 | -
RNDR2: Ribonucleoside-Diphosphate Reductase (GDP) | GDP + Reduced thioredoxin => dGDP + H2O + Oxidized thioredoxin | cytoplasm | 1.17.4.1 | 405566.17.peg.2035 and 405566.17.peg.2036 and 405566.17.peg.2037 | -
ADK9: adenylate kinase (dGTP) | AMP + dGTP <=> ADP + dGDP | cytoplasm | - | 405566.6.345_17.peg | -
DGK1: Deoxyguanylate Kinase (dGMP:ATP) | ATP + dGMP <=> ADP + dGDP | cytoplasm | 2.7.4.12, 2.7.4.13, 2.7.4.8 | 405566.17.peg.1504 or 405566.17.peg.1942 | -
RNDR4: Ribonucleoside-Diphosphate Reductase (UDP) | Reduced thioredoxin + UDP => dUDP + H2O + Oxidized thioredoxin | cytoplasm | 1.17.4.1 | 405566.17.peg.2035 and 405566.17.peg.2036 and 405566.17.peg.2037 | -
RNTR1: ribonucleoside-triphosphate reductase (ATP) | ATP + Reduced thioredoxin => dATP + H2O + Oxidized thioredoxin | cytoplasm | 1.17.4.2 | 405566.17.peg.180 | -
RNTR2: ribonucleoside-triphosphate reductase (GTP) | GTP + Reduced thioredoxin => dGTP + H2O + Oxidized thioredoxin | cytoplasm | 1.17.4.2 | 405566.17.peg.180 | -
RNTR4: ribonucleoside-triphosphate reductase (UTP) | Reduced thioredoxin + UTP => dUTP + H2O + Oxidized thioredoxin | cytoplasm | 1.17.4.2 | 405566.17.peg.180 | -
TMDK1: Thymidine Kinase (ATP:Thymidine) | ATP + Thymidine => ADP + dTMP + H+ | cytoplasm | 2.7.1.145, 2.7.1.21 | 405566.17.peg.848 | -
UMPK: UMP Kinase | ATP + UMP <=> ADP + UDP | cytoplasm | 2.7.4.14, 2.7.4.22, 2.7.4.4 | 405566.17.peg.1451 | -
UTPATPT: Uridine triphosphate:AMP phosphotransferase | AMP + UTP <=> ADP + UDP | cytoplasm | 2.7.4.10 | 405566.6.345_17.peg | -
ADSS: Adenylosuccinate Synthase | L-aspartate + GTP + IMP => N6-(1,2-Dicarboxyethyl)-AMP + GDP + 2 H+ + phosphate | cytoplasm | 6.3.4.4 | 405566.6.2148.peg | -
DADA: Deoxyadenosine Deaminase | 2-deoxyadenosine + H2O + H+ => Deoxyinosine + Ammonium | cytoplasm | 3.5.4.4 | 405566.17.peg.1879 | -
DADNK: Deoxyadenosine Kinase | ATP + 2-deoxyadenosine => ADP + dAMP(2-) + H+ | cytoplasm | 2.7.1.145, 2.7.1.74, 2.7.1.76 | (405566.17.peg.2229 or 405566.17.peg.2228) and (405566.17.peg.2229 or 405566.17.peg.2228) | -
NTD6: 5-Nucleotidase (dAMP) | dAMP(2-) + H2O => 2-deoxyadenosine + phosphate | cytoplasm | 3.1.3.5, 3.1.3.89 | 405566.17.peg.1607 | -
GK1: Guanylate Kinase (GMP:ATP) | ATP + GMP <=> ADP + GDP | cytoplasm | 2.7.4.8 | 405566.17.peg.1504 or 405566.17.peg.1942 | -
GMPR: GMP Reductase | GMP + 2 H+ + NADPH => IMP + NADP+ + Ammonium | cytoplasm | 1.7.1.7 | 405566.6.2149.peg | -
IMPD: IMP Dehydrogenase | H2O + IMP + NAD+ => H+ + NADH + Xanthosine 5-phosphate | cytoplasm | 1.1.1.205 | 405566.6.268_19.peg | -
GMPS2: GMP Synthase | ATP + L-glutamine + H2O + Xanthosine 5-phosphate => AMP + L-glutamate + GMP + 2 H+ + Diphosphate | cytoplasm | 6.3.5.2 | 405566.6.225_17.peg or 405566.6.587_18.peg | -
NTD9: 5-Nucleotidase (GMP) | GMP + H2O => Guanosine + phosphate | cytoplasm | 3.1.3.5 | 405566.17.peg.1607 | -
GNNUC: Guanosine ribohydrolase | Guanosine + H2O => Guanine + D-ribose | cytoplasm | 3.2.2.1 | 405566.17.peg.647 or 405566.17.peg.974 | -
NTD10: 5-Nucleotidase (XMP) | H2O + Xanthosine 5-phosphate => phosphate + xanthosine | cytoplasm | 3.1.3.5 | 405566.17.peg.1607 | -
XTSNH: Xanthosine hydrolase | H2O + xanthosine => D-ribose + Xanthine | cytoplasm | 3.2.2.8 | 405566.17.peg.647 or 405566.17.peg.974 | -
NTD8: 5-Nucleotidase (dGMP) | dGMP + H2O => Deoxyguanosine + phosphate | cytoplasm | 3.1.3.5, 3.1.3.89 | 405566.17.peg.1607 | -
r0456: ATP:Deoxyguanosine 5-Phosphotransferase | ATP + Deoxyguanosine => ADP + dGMP + H+ | cytoplasm | 2.7.1.113 | (405566.17.peg.2229 or 405566.17.peg.2228) and (405566.17.peg.2229 or 405566.17.peg.2228) | -

Genes: 405566.17.peg.1109, 405566.6.345_17.peg, 405566.17.peg.352, 405566.17.peg.735, 405566.17.peg.923, 405566.6.2148.peg, 405566.17.peg.263, 405566.17.peg.627, 405566.17.peg.1122, 405566.17.peg.1879, 405566.17.peg.2229, 405566.17.peg.2228, 405566.17.peg.1504, 405566.17.peg.1942, 405566.17.peg.427, 405566.17.peg.848, 405566.17.peg.2074, 405566.17.peg.2075, 405566.6.2149.peg, 405566.6.225_17.peg, 405566.6.587_18.peg, 405566.17.peg.647, 405566.17.peg.974, 405566.6.268_19.peg, 405566.17.peg.1607, 405566.17.peg.2035, 405566.17.peg.2036, 405566.17.peg.2037, 405566.17.peg.180, 405566.6.996_20.peg, 405566.17.peg.1451